One subsystem of 3C02 (sirno/niche_expansion_data), a genome-scale metabolic model of an organism or community that the file does not name: 15 reactions and 15 genes.
The model file names no subsystems; reactions are grouped by the subsystem or pathway that their identifiers have in BiGG, VMH, KEGG or MetaCyc, so a group may be only a fragment of its pathway.

1. Allantoate amidinohydrolase  reversible, EC 3.5.3.4
   Allantoate + H2O <-> (-)-Ureidoglycolate + Urea  (cytosol)
   Genes: SEED_fig_666_1483_peg_4281

2. Phosphoribosylpyrophosphate synthetase, EC 2.7.6.1
   ATP + Alpha-D-Ribose 5-phosphate <-> AMP + H+ + 5-Phospho-alpha-D-ribose 1-diphosphate  (cytosol)
   Genes: SEED_fig_666_1483_peg_2537

3. ATP phosphoribosyltransferase, EC 2.4.2.17
   ATP + 5-Phospho-alpha-D-ribose 1-diphosphate -> Diphosphate + 1-(5-Phosphoribosyl)-ATP  (cytosol)
   Genes: SEED_fig_666_1483_peg_3317

4. Phosphoribosyl-ATP pyrophosphatase, EC 3.6.1.31
   H2O + 1-(5-Phosphoribosyl)-ATP -> H+ + Diphosphate + 1-(5-Phosphoribosyl)-AMP  (cytosol)
   Genes: SEED_fig_666_1483_peg_3324

5. Phosphoribosyl-AMP cyclohydrolase, EC 3.5.4.19
   H2O + 1-(5-Phosphoribosyl)-AMP -> 1-(5-Phosphoribosyl)-5-[(5-phosphoribosylamino)methylideneamino]imidazole-4-carboxamide  (cytosol)
   Genes: SEED_fig_666_1483_peg_3324

6. 1-(5-phosphoribosyl)-5-[(5-phosphoribosylamino)methylideneamino)imidazole-4-carboxamide isomerase, EC 5.3.1.16
   1-(5-Phosphoribosyl)-5-[(5-phosphoribosylamino)methylideneamino]imidazole-4-carboxamide <-> 5-[(5-phospho-1-deoxyribulos-1-ylamino)methylideneamino]-1-(5-phosphoribosyl)imidazole-4-carboxamide  (cytosol)
   Genes: SEED_fig_666_1483_peg_3322

7. Imidazole-glycerol-3-phosphate synthase, EC 4.1.3.-
   L-Glutamine + 5-[(5-phospho-1-deoxyribulos-1-ylamino)methylideneamino]-1-(5-phosphoribosyl)imidazole-4-carboxamide -> 5-Amino-1-(5-Phospho-D-ribosyl)imidazole-4-carboxamide + D-erythro-1-(Imidazol-4-yl)glycerol 3-phosphate + L-Glutamate + H+  (cytosol)
   Genes: SEED_fig_666_1483_peg_3321 and SEED_fig_666_1483_peg_3323

8. Imidazoleglycerol-phosphate dehydratase, EC 4.2.1.19
   D-erythro-1-(Imidazol-4-yl)glycerol 3-phosphate -> H2O + 3-(Imidazol-4-yl)-2-oxopropyl phosphate  (cytosol)
   Genes: SEED_fig_666_1483_peg_3320

9. Histidinol-phosphate transaminase, EC 2.6.1.9
   L-Glutamate + 3-(Imidazol-4-yl)-2-oxopropyl phosphate -> 2-Oxoglutarate + L-Histidinol phosphate  (cytosol)
   Genes: SEED_fig_666_1483_peg_3319

10. Histidinol-phosphatase, EC 3.1.3.15
   H2O + L-Histidinol phosphate -> L-Histidinol + Phosphate  (cytosol)
   Genes: SEED_fig_666_1483_peg_3320

11. Histidinol dehydrogenase, EC 1.1.1.23
   H2O + L-Histidinol + 2 NAD+ -> 3 H+ + L-Histidine + 2 NADH  (cytosol)
   Genes: SEED_fig_666_1483_peg_3318

12. Histidase r, EC 4.3.1.3
   L-Histidine -> Ammonium + Urocanate  (cytosol)
   Genes: SEED_fig_666_1483_peg_2567 or SEED_fig_666_1483_peg_4138

13. Urocanase, EC 4.2.1.49
   H2O + Urocanate -> 4-Imidazolone-5-propanoate  (cytosol)
   Genes: SEED_fig_666_1483_peg_4139

14. Imidazolonepropionase, EC 3.5.2.7
   H2O + 4-Imidazolone-5-propanoate -> H+ + N-Formimidoyl-L-glutamate  (cytosol)
   Genes: SEED_fig_666_1483_peg_4141

15. Formimidoylglutamase, EC 3.5.3.8
   H+ + H2O + N-Formimidoyl-L-glutamate -> L-Glutamate + Formamide  (cytosol)
   Genes: SEED_fig_666_1483_peg_4140

Subsystem: Histidine metabolism